GCA_013009555.1 (dienerlab/2026_strain_course): L-cysteine biosynthesis VII (from S-sulfo-L-cysteine)
Organism: an organism or community that the file does not name
5 reactions and 2 genes.

reaction | equation | compartment | EC | gene rule | PMID
acetyl-CoA:L-serine O-acetyltransferase | Acetyl-CoA + L-Serine -> CoA + O-Acetyl-L-serine | cytosol | 2.3.1.30 | CP046176_1_4406 | -
O3-Acetyl-L-serine acetate-lyase (adding hydrogen sulfide) | O-Acetyl-L-serine + H2S2O3 <-> H+ + Acetate + S-sulfocysteine | cytosol | 2.5.1.47 | CP046176_1_3650 | -
Glutathione:protein-disulfide oxidoreductase | 2 GSH + Insulin <-> Oxidized glutathione + Insulin dithiol | cytosol | 1.8.4.2 | - | -
Glutathione:protein-disulfide oxidoreductase | Oxidized glutathione + Protein dithiol <-> 2 GSH + Protein disulfide | cytosol | 1.8.4.2 | - | -
glutaredoxin reductase | 2 GSH + glutaredoxin (oxidized) <-> Oxidized glutathione + glutaredoxin (reduced) | cytosol | 1.8.4.2 | - | -

Genes: CP046176_1_4406, CP046176_1_3650